Model Exported from COBRA Toolbox (emilpaulitz/PCM): genome-scale metabolic model of an organism or community that the file does not name
File Ath.Are_6.ecModel.tuned.xml in the GitHub repository emilpaulitz/PCM.
This file was generated using the exportModel function in RAVEN Toolbox 2 and OutputSBML in libSBML

The model has 2794 reactions, 1489 metabolites and 522 genes. Metabolites by compartment: chloroplast 1174, cytosol 105, chloroplastMembrane 101, plastoglobuli 96, outerChloroplastEnvelopeMembrane 12, thylakoidLumen 1.

Subsystems (reactions, genes):
- Reactions with no subsystem: 671, 522
- lipid remodeling, cold stress: 306, 2
- SLIME pseudo reaction: 210, 0
- transport: 151, 9
- export: 80, 0
- Nucleotide metabolism: 75, 13
- 2-Oxocarboxylic acid metabolism: 75, 27
- Carotenoid metabolism: 71, 12
- fatty acid synthesis: 65, 21
- porphyrin and chlorophyll metabolism: 61, 28
- Purine metabolism: 56, 25
- Pyrimidine metabolism: 56, 9
- Calvin-Benson cycle: 55, 25
- Starch and sucrose metabolism: 51, 24
- terpenoid backbone biosynthesis: 50, 19
- Cysteine and methionine metabolism: 48, 16
- Glycine, serine and threonine metabolism: 48, 21
- Arginine and proline metabolism: 44, 23
- Phenylalanine, tyrosine and tryptophan biosynthesis: 42, 20
- Alanine, aspartate and glutamate metabolism: 39, 17
- import: 38, 0
- Valine, leucine and isoleucine biosynthesis: 37, 15
- galactolipid synthesis, prokaryotic pathway: 37, 4
- MetaCyc:Calvin-Benson-Bassham cycle: 35, 20
- Lightreactions: 31, 60
- Water-water cycle: 31, 48
- Aminoacyl-tRNA biosynthesis: 31, 15
- MetaCyc:glycolysis I (from glucose 6-phosphate): 30, 18
- MetaCyc:phytyl diphosphate biosynthesis: 30, 10
- MetaCyc:gluconeogenesis I: 29, 14
- MetaCyc:glycolysis II (from fructose 6-phosphate): 28, 17
- MetaCyc:glycolysis IV: 27, 16
- Ubiquinone and other terpenoid-quinone biosynthesis: 27, 11
- exchange: 26, 0
- Lysine biosynthesis: 26, 8
- Selenocompound metabolism: 23, 10
- Glycolysis / Gluconeogenesis: 23, 12
- Pyruvate metabolism: 22, 8
- Oxidative phosphate pentose cycle: 22, 10
- Thiamine metabolism: 21, 5
- MetaCyc:Rubisco shunt: 21, 16
- pseudo reaction: 20, 0
- MetaCyc:L-arginine biosynthesis II (acetyl cycle): 20, 13
- MetaCyc:geranylgeranyl diphosphate biosynthesis: 20, 9
- MetaCyc:plaunotol biosynthesis: 20, 9
- MetaCyc:pyrimidine deoxyribonucleotides de novo biosynthesis I: 20, 3
- MetaCyc:sucrose biosynthesis I (from photosynthesis): 19, 9
- Nitrogen metabolism: 18, 9
- starch synthesis: 17, 9
- starch degradation: 16, 9
- photorespiration: 16, 9
- Riboflavin metabolism: 16, 5
- Plastoquinone biosynthesis: 16, 10
- Shikimate Pathway: 16, 8
- MetaCyc:methylerythritol phosphate pathway II: 15, 9
- galactolipid synthesis, eukaryotic pathway: 15, 3
- MetaCyc:L-lysine biosynthesis VI: 14, 9
- MetaCyc:L-tryptophan biosynthesis: 14, 11
- Strigol biosynthesis: 14, 4
- Glyoxylate and dicarboxylate metabolism: 13, 5
- Nicotinate and nicotinamide metabolism: 13, 2
- MetaCyc:L-ornithine biosynthesis I: 13, 6
- Fructose and mannose metabolism: 13, 5
- Pantothenate and CoA biosynthesis: 13, 6
- MetaCyc:pyrimidine deoxyribonucleotide phosphorylation: 13, 3
- Phylloquinone biosynthesis: 13, 2
- MetaCyc:starch biosynthesis: 12, 7
- MetaCyc:methylerythritol phosphate pathway I: 12, 8
- Vitamin B6 metabolism: 12, 3
- MetaCyc:L-citrulline biosynthesis: 12, 6
- Galactose metabolism: 12, 1
- MetaCyc:L-leucine biosynthesis: 12, 8
- MetaCyc:vitamin E biosynthesis (tocopherols): 12, 5
- MetaCyc:L-tyrosine degradation I: 11, 6
- Histidine metabolism: 11, 6
- MetaCyc:L-histidine biosynthesis: 11, 6
- MetaCyc:2-carboxy-1,4-naphthoquinol biosynthesis: 11, 4
- MetaCyc:vitamin E biosynthesis (tocotrienols): 11, 3
- Pentose phosphate pathway: 10, 4
- MetaCyc:L-phenylalanine biosynthesis II: 10, 7
- MetaCyc:D-galactose degradation I (Leloir pathway): 10, 2
- MetaCyc:sucrose biosynthesis II: 10, 3
- Glutathione metabolism: 10, 7
- MetaCyc:stachyose degradation: 10, 2
- Sulfur metabolism: 10, 5
- MetaCyc:urea cycle: 10, 7
- MetaCyc:3-(4-hydroxyphenyl)pyruvate biosynthesis: 10, 5
- THF biosynthesis: 10, 6
- MetaCyc:L-serine biosynthesis I: 10, 5
- MetaCyc:1,4-dihydroxy-2-naphthoate biosynthesis II (plants): 10, 3
- MetaCyc:pyrimidine deoxyribonucleotides de novo biosynthesis II: 10, 3
- ABA precursors: 10, 3
- terpenoid backbone biosynthesis, MEP/DOXP pathway: 9, 5
- MetaCyc:heme b biosynthesis I (aerobic): 9, 7
- MetaCyc:5-aminoimidazole ribonucleotide biosynthesis I: 9, 5
- MetaCyc:L-valine biosynthesis: 9, 4
- MetaCyc:TCA cycle variation V (plant): 9, 2
- C5-Branched dibasic acid metabolism: 9, 3
- MetaCyc:chorismate biosynthesis from 3-dehydroquinate: 9, 4
- MetaCyc:sucrose degradation II (sucrose synthase): 8, 3
- MetaCyc:inosine-5'-phosphate biosynthesis II: 8, 5
- MetaCyc:pyridoxal 5'-phosphate salvage II (plants): 8, 2
- MetaCyc:TCA cycle II (plants and fungi): 8, 2
- MetaCyc:pentose phosphate pathway (non-oxidative branch) I: 8, 4
- MetaCyc:L-phenylalanine biosynthesis III (cytosolic, plants): 8, 4
- MetaCyc:L-citrulline degradation: 8, 4
- MetaCyc:serotonin and melatonin biosynthesis II: 8, 2
- cytokinin biosynthesis: 8, 1
- chlorophyll degradation: 8, 3
- IMP synthesis: 7, 6
- MetaCyc:jasmonic acid biosynthesis: 7, 7
- oxylipin metabolism: 7, 7
- MetaCyc:assimilatory sulfate reduction II: 7, 7
- sulfur assimilation: 7, 7
- MetaCyc:assimilatory sulfate reduction IV: 7, 7
- MetaCyc:L-arginine biosynthesis I (via L-ornithine): 7, 6
- pyruvate decarboxylation: 7, 5
- MetaCyc:trans, trans-farnesyl diphosphate biosynthesis: 7, 7
- MetaCyc:photorespiration I: 7, 7
- MetaCyc:photorespiration III: 7, 7
- MetaCyc:flavin biosynthesis I (bacteria and plants): 7, 4
- MetaCyc:pyridoxal 5'-phosphate salvage I: 7, 2
- Porphyrin metabolism: 7, 5
- MetaCyc:L-tyrosine biosynthesis II: 7, 4
- MetaCyc:GDP-mannose biosynthesis: 7, 1
- MetaCyc:3-dehydroquinate biosynthesis I: 7, 4
- MetaCyc:sulfate activation for sulfonation: 6, 6
- MetaCyc:3,8-divinyl-chlorophyllide a biosynthesis I (aerobic, light-dependent): 6, 6
- phosphatidylglycerol synthesis, chloroplast: 6, 6
- MetaCyc:polyisoprenoid biosynthesis: 6, 7
- MetaCyc:UDP-alpha-D-glucose biosynthesis: 6, 2
- MetaCyc:tetrapyrrole biosynthesis I (from glutamate): 6, 5
- MetaCyc:NAD de novo biosynthesis I: 6, 2
- MetaCyc:nitrogen remobilization from senescing leaves: 6, 4
- MetaCyc:pyrimidine ribonucleotides interconversion: 6, 2
- MetaCyc:guanosine ribonucleotides de novo biosynthesis: 6, 2
- MetaCyc:L-homoserine biosynthesis: 6, 4
- MetaCyc:D-galactose detoxification: 6, 1
- MetaCyc:L-Ndelta-acetylornithine biosynthesis: 6, 1
- MetaCyc:L-arginine degradation VI (arginase 2 pathway): 6, 1
- glycerolipid metabolism: 6, 2
- Inositol phosphate metabolism: 6, 3
- Glucosinolate biosynthesis: 6, 1
- Valine, leucine and isoleucine degradation: 6, 1
- Diterpenoid biosynthesis: 6, 2
- MetaCyc:neoxanthin biosynthesis: 6, 2
- MetaCyc:5-deoxystrigol biosynthesis: 6, 3
- MetaCyc:pentose phosphate pathway (oxidative branch) I: 5, 5
- MetaCyc:ornithine-citrulline shuttle: 5, 5
- MetaCyc:Inorganic Nitrogen Assimilation: 5, 4
- MetaCyc:adenosine ribonucleotides de novo biosynthesis: 5, 4
- MetaCyc:NAD(P)/NADPH interconversion: 5, 1
- diacylglycerol synthesis, chloroplast: 5, 1
- MetaCyc:glucose and glucose-1-phosphate degradation: 5, 1
- MetaCyc:NAD salvage (plants): 5, 1
- Butanoate metabolism: 5, 0
- MetaCyc:glyoxylate cycle: 5, 2
- MetaCyc:pyrimidine ribonucleosides salvage I: 5, 2
- MetaCyc:thiamine diphosphate biosynthesis IV (eukaryotes): 5, 1
- MetaCyc:uracil degradation I (reductive): 5, 1
- Salicylic acid biosynthesis: 5, 2
- MetaCyc:phylloquinol biosynthesis: 5, 3
- lysine synthesis: 4, 4
- HCN detoxification: 4, 0
- sulfolipid synthesis, prokaryotic pathway: 4, 4
- MetaCyc:ammonia assimilation cycle II: 4, 4
- MetaCyc:glutamate-glutamine shuttle: 4, 4
- MetaCyc:L-methionine biosynthesis II: 4, 2
- MetaCyc:GDP-alpha-D-glucose biosynthesis: 4, 1
- MetaCyc:dTDP-beta-L-rhamnose biosynthesis: 4, 1
- glycerophospholipid metabolism: 4, 0
- MetaCyc:reactive oxygen species degradation: 4, 2
- MetaCyc:L-glutamine degradation I: 4, 4
- MetaCyc:NAD salvage pathway V (PNC V cycle): 4, 0
- MetaCyc:L-glutamate degradation IV: 4, 0
- MetaCyc:malate-oxaloacetate shuttle II: 4, 2
- MetaCyc:L-aspartate biosynthesis: 4, 2
- MetaCyc:L-aspartate degradation I: 4, 2
- Cyanoamino acid metabolism: 4, 0
- MetaCyc:gamma-glutamyl cycle (plant pathway): 4, 4
- MetaCyc:L-arginine degradation I (arginase pathway): 4, 1
- MetaCyc:L-proline biosynthesis III (from L-ornithine): 4, 0
- MetaCyc:L-phenylalanine degradation III: 4, 2
- MetaCyc:pyrimidine salvage pathway: 4, 3
- MetaCyc:mevalonate pathway I (eukaryotes and bacteria): 4, 2
- MetaCyc:purine deoxyribonucleosides salvage: 4, 4
- MetaCyc:homocysteine and cysteine interconversion: 4, 0
- MetaCyc:salicylate biosynthesis I: 4, 2
- MetaCyc:salicylate biosynthesis II: 4, 2
- MetaCyc:L-isoleucine biosynthesis I (from threonine): 4, 3
- MetaCyc:selenate reduction: 4, 4
- MetaCyc:zeaxanthin biosynthesis: 4, 2
- MetaCyc:thiazole component of thiamine diphosphate biosynthesis III: 4, 1
- 5'-Deoxyadenosine salvage: 4, 1
- PRPP synthesis: 4, 4
- Redox cofactors: 3, 2
- sulfolipid synthesis, eukaryotic pathway: 3, 3
- MetaCyc:L-threonine biosynthesis: 3, 3
- MetaCyc:alpha-linolenate metabolites biosynthesis: 3, 3
- MetaCyc:traumatin and (Z)-3-hexen-1-yl acetate biosynthesis: 3, 3
- pyrophosphate recycling: 3, 2
- MetaCyc:superoxide radicals degradation: 3, 1
- MetaCyc:L-glutamate biosynthesis V: 3, 3
- MetaCyc:UTP and CTP de novo biosynthesis: 3, 2
- MetaCyc:S-adenosyl-L-methionine salvage II: 3, 1
- MetaCyc:adenosine nucleotides degradation I: 3, 0
- MetaCyc:CMP phosphorylation: 3, 1
- MetaCyc:putrescine biosynthesis I: 3, 3
- MetaCyc:4-aminobutanoate degradation I: 3, 0
- Biosynthesis of various nucleotide sugars: 3, 1
- MetaCyc:pseudouridine degradation: 3, 0
- MetaCyc:myo-inositol biosynthesis: 3, 2
- MetaCyc:cyanide detoxification I: 3, 0
- MetaCyc:4-aminobenzoate biosynthesis I: 3, 5
- MetaCyc:tetrahydrofolate biosynthesis II: 3, 5
- MetaCyc:guanosine deoxyribonucleotides de novo biosynthesis I: 3, 3
- MetaCyc:4-amino-2-methyl-5-diphosphomethylpyrimidine biosynthesis I: 3, 1
- MetaCyc:trans-zeatin biosynthesis: 3, 1
- MetaCyc:trans-lycopene biosynthesis II (oxygenic phototrophs and green sulfur bacteria): 3, 2
- MetaCyc:UMP biosynthesis I: 2, 3
- UMP synthesis: 2, 3
- CDP-diacylglycerol synthesis, chloroplast: 2, 2
- lysophosphatidic acid synthesis, chloroplast: 2, 1
- MetaCyc:ammonia assimilation cycle I: 2, 2
- phosphatidic acid synthesis, chloroplast: 2, 1
- NAD synthesis: 2, 1
- Ascorbate and aldarate metabolism: 2, 1
- MetaCyc:glutathione-peroxide redox reactions: 2, 2
- MetaCyc:L-methionine degradation I (to L-homocysteine): 2, 0
- MetaCyc:adenine and adenosine salvage II: 2, 1
- Benzoate degradation: 2, 0
- Degradation of aromatic compounds: 2, 0
- Dioxin degradation: 2, 0
- Xylene degradation: 2, 0
- MetaCyc:ethanol degradation II: 2, 1
- MetaCyc:L-alanine degradation II (to D-lactate): 2, 1
- MetaCyc:L-glutamate degradation I: 2, 1
- MetaCyc:malate-oxaloacetate shuttle I: 2, 1
- MetaCyc:glutathione biosynthesis: 2, 2
- MetaCyc:UTP and CTP dephosphorylation I: 2, 0
- MetaCyc:putrescine biosynthesis III: 2, 1
- MetaCyc:putrescine biosynthesis II: 2, 2
- MetaCyc:L-serine biosynthesis II: 2, 0
- MetaCyc:L-ornithine biosynthesis II: 2, 0
- MetaCyc:glycine biosynthesis: 2, 0
- MetaCyc:D-mannose degradation I: 2, 0
- MetaCyc:mannitol biosynthesis: 2, 0
- MetaCyc:mannitol degradation II: 2, 0
- MetaCyc:trehalose biosynthesis I: 2, 0
- MetaCyc:glycerol degradation I: 2, 0
- MetaCyc:gamma-glutamyl cycle: 2, 2
- MetaCyc:glutathione degradation: 2, 2
- MetaCyc:pyrimidine nucleobases salvage I: 2, 1
- MetaCyc:L-leucine degradation I: 2, 1
- MetaCyc:photosynthesis light reactions I (plastocyanin): 2, 2
- MetaCyc:L-valine degradation I: 2, 1
- Fatty acid metabolism: 2, 1
- Monoterpenoid biosynthesis: 2, 1
- MetaCyc:ent-kaurene biosynthesis I: 2, 2
- MetaCyc:pyrimidine deoxyribonucleosides salvage: 2, 0
- MetaCyc:L-isoleucine degradation I: 2, 1
- MetaCyc:methylglyoxal degradation I: 2, 1
- MetaCyc:methylglyoxal degradation VIII: 2, 1
- MetaCyc:glycine betaine biosynthesis III (plants): 2, 1
- MetaCyc:UDP-N-acetyl-D-glucosamine biosynthesis II: 2, 1
- MetaCyc:sucrose degradation III (sucrose invertase): 2, 1
- Tryptophan metabolism: 2, 2
- MetaCyc:gallate biosynthesis: 2, 1
- MetaCyc:L-proline biosynthesis I (from L-glutamate): 2, 0
- MetaCyc:L-proline degradation I: 2, 0
- MetaCyc:hydroxymethylpyrimidine salvage: 2, 1
- MetaCyc:cyanide degradation: 2, 0
- MetaCyc:seleno-amino acid biosynthesis (plants): 2, 2
- MetaCyc:phytochromobilin biosynthesis: 2, 1
- MetaCyc:beta-carotene biosynthesis: 2, 0
- MetaCyc:violaxanthin, antheraxanthin and zeaxanthin interconversion: 2, 1
- MetaCyc:abscisic acid biosynthesis: 2, 1
- MetaCyc:alpha-carotene biosynthesis: 2, 1
- MetaCyc:1D-myo-inositol hexakisphosphate biosynthesis III (Spirodela polyrrhiza): 2, 0
- MetaCyc:nonaprenyl diphosphate biosynthesis II: 2, 2
- MetaCyc:ascorbate glutathione cycle: 2, 2
- MetaCyc:CO2 fixation into oxaloacetate (anaplerotic): 2, 1
- MetaCyc:cyanate degradation: 2, 1
- MetaCyc:D-serine degradation: 2, 0
- MetaCyc:UDP-alpha-D-galactose biosynthesis: 2, 1
- UDP-galactose synthesis: 2, 1
- MetaCyc:geranyl diphosphate biosynthesis: 1, 0
- THF recycling: 1, 0
- MetaCyc:L-glutamine biosynthesis I: 1, 1
- glutamine synthesis: 1, 1
- lipid remodeling, heat shock stress: 1, 0
- MetaCyc:NADP biosynthesis: 1, 1
- NADP synthesis: 1, 1
- MetaCyc:nitrate reduction II (assimilatory): 1, 1
- nitrate assimilation: 1, 1
- phosphatidylglycerophosphate synthesis, chloroplast: 1, 1
- MetaCyc:L-glutamate biosynthesis IV: 1, 1
- MetaCyc:NADH repair (eukaryotes): 1, 1
- MetaCyc:urea degradation II: 1, 0
- MetaCyc:S-adenosyl-L-methionine biosynthesis: 1, 0
- MetaCyc:ethene biosynthesis I (plants): 1, 0
- MetaCyc:adenine and adenosine salvage VI: 1, 0
- MetaCyc:glycine degradation: 1, 1
- Propanoate metabolism: 1, 0
- MetaCyc:S-methyl-5-thio-alpha-D-ribose 1-phosphate degradation I: 1, 1
- MetaCyc:acetyl-CoA biosynthesis from citrate: 1, 0
- MetaCyc:L-asparagine degradation I: 1, 0
- MetaCyc:sulfite oxidation IV (sulfite oxidase): 1, 0
- MetaCyc:L-asparagine biosynthesis I: 1, 0
- MetaCyc:4-aminobutanoate degradation IV: 1, 0
- Tyrosine metabolism: 1, 0
- MetaCyc:glycerol-3-phosphate shuttle: 1, 0
- MetaCyc:GDP-L-fucose biosynthesis I (from GDP-D-mannose): 1, 1
- MetaCyc:L-cysteine biosynthesis I: 1, 1
- MetaCyc:adenosine deoxyribonucleotides de novo biosynthesis I: 1, 1
- MetaCyc:guanosine nucleotides degradation I: 1, 0
- MetaCyc:guanosine nucleotides degradation II: 1, 0
- MetaCyc:guanine and guanosine salvage III: 1, 0
- MetaCyc:pyrimidine ribonucleosides salvage II: 1, 0
- MetaCyc:monoterpene biosynthesis: 1, 0
- MetaCyc:pyrimidine deoxyribonucleotides dephosphorylation: 1, 0
- MetaCyc:plastoquinol-9 biosynthesis I: 1, 1
- MetaCyc:lutein biosynthesis: 1, 0
- Carotenoid biosynthesis: 1, 1
- MetaCyc:hexaprenyl diphosphate biosynthesis: 1, 0
- MetaCyc:heptaprenyl diphosphate biosynthesis: 1, 0
- MetaCyc:octaprenyl diphosphate biosynthesis: 1, 0
- MetaCyc:nonaprenyl diphosphate biosynthesis I: 1, 0
- MetaCyc:NADPH repair (eukaryotes): 1, 1
- ADN salvage: 1, 1
- MetaCyc:sulfoquinovosyl diacylglycerol biosynthesis: 1, 1
- Exchange and demand reactions: 1, 0

Biomass reaction BiomassRxn (biomass): 5 H2O, water + 10 Adenosine 5-triphosphate + 6 Nicotinamide adenine dinucleotide phosphate - reduced + 2.5 O2, oxygen + Glucose + 5 H+, proton + Lipid + Nicotinamide adenine dinucleotide + Nucleotides lump metabolite + Secondary metabolites and precursors prod. in chloroplast + Pigments + Proteins + Starch, X+5 glucose units => 5 Nicotinamide adenine dinucleotide phosphate + 10 Adenosine 5-diphosphate + 10 Orthophosphate

Biomass reaction PigmentPool (biomass): 0.1305 beta-Carotene + [PR010401] Chlorophyll_a + 0.3212 [PR010401] Chlorophyll_b + 0.1 (3Z)-Phytochromobilin + 0.0112 Zeaxanthin + 0.0112 Antheraxanthin + 0.1497 Lutein + 0.0596 neoxanthin + 0.0112 Violaxanthin + 0.1 epsilon-Carotene + 0.1 7,8-Dihydro-beta-carotene => Pigments